MGYG000313469.gff (ParkinsonLab/ChickenGIT_modeling): methylerythritol phosphate pathway I
Organism: an organism or community that the file does not name
13 reactions and 5 genes.

- CTP + 2-C-methyl-D-erythritol4-phosphate ⇌ PPi + 4--cytidine5-diphospho-2-C-methyl-D-erythritol in the cytosol. CTP: 2-C-Methyl-D-erythritol 4-phosphate cytidylyltransferase (EC 2.7.7.60), encoded by MGYG000313469_36_8844_9812.
- ATP + 4--cytidine5-diphospho-2-C-methyl-D-erythritol → ADP + H+ + 2-phospho-4--cytidine5-diphospho-2-C-methyl-D-erythritol in the cytosol. ATP:4-(Cytidine 5'-diphospho)-2-C-methyl-D-erythritol 2-phosphotransferase (EC 2.7.1.148), no gene assigned.
- 2-phospho-4--cytidine5-diphospho-2-C-methyl-D-erythritol → CMP + 2-C-methyl-D-erythritol2-4-cyclodiphosphate in the cytosol. 2-Phospho-4-(cytidine 5'-diphospho)-2-C-methyl-D-erythritol CMP-lyase (cyclizing) (EC 4.6.1.12), encoded by MGYG000313469_36_8844_9812.
- H+ + NADH + 2-C-methyl-D-erythritol2-4-cyclodiphosphate → H2O + NAD + 1-Hydroxy-2-methyl-2-butenyl 4-diphosphate in the cytosol. 2C-methyl-D-erythritol 2,4 cyclodiphosphate dehydratase (EC 1.17.7.3), encoded by MGYG000313469_69_7852_6854.
- H+ + NADPH + 1-Hydroxy-2-methyl-2-butenyl 4-diphosphate → H2O + NADP + Isopentenyldiphosphate in the cytosol. isopentenyl-diphosphate:NAD(P)+ oxidoreductase (EC 1.17.7.4, 1.17.1.2), encoded by MGYG000313469_22_2841_4742.
- Isopentenyldiphosphate ⇌ DMAPP in the cytosol. Isopentenyl-diphosphate delta3-delta2-isomerase (EC 5.3.3.2), no gene assigned.
- H2O + NAD + DMAPP → H+ + NADH + 1-Hydroxy-2-methyl-2-butenyl 4-diphosphate in the cytosol. 1-hydroxy-2-methyl-2-(E)-butenyl 4-diphosphate reductase (dmpp) (EC 1.17.7.4, 1.17.1.2), encoded by MGYG000313469_22_2841_4742.
- H+ + NADPH + 1-Hydroxy-2-methyl-2-butenyl 4-diphosphate → H2O + NADP + DMAPP in the cytosol. dimethyallyl diphosphate:NADP+ oxidoreductase (EC 1.17.7.4, 1.17.1.2), encoded by MGYG000313469_22_2841_4742.
- H+ + NADH + 1-Hydroxy-2-methyl-2-butenyl 4-diphosphate → H2O + NAD + Isopentenyldiphosphate in the cytosol. isopentenyl-diphosphate:NAD+ oxidoreductase (EC 1.17.7.4, 1.17.1.2), encoded by MGYG000313469_22_2841_4742.
- 2 H+ + 2-C-methyl-D-erythritol2-4-cyclodiphosphate + 2 Reducedferredoxin → H2O + 1-Hydroxy-2-methyl-2-butenyl 4-diphosphate + 2 Oxidizedferredoxin in the cytosol. (E)-4-hydroxy-3-methylbut-2-enyl-diphosphate synthase (EC 1.17.7.3), encoded by MGYG000313469_69_7852_6854.
- H+ + Pyruvate + Glyceraldehyde3-phosphate → CO2 + 1-deoxy-D-xylulose5-phosphate in the cytosol. 1-Deoxy-D-xylulose-5-phosphate pyruvate-lyase (carboxylating) (EC 2.2.1.7, 4.1.3.37), encoded by MGYG000313469_22_14426_16147.
- NADP + 2-C-methyl-D-erythritol4-phosphate ⇌ H+ + NADPH + 1-deoxy-D-xylulose5-phosphate in the cytosol. 1-Deoxy-D-xylulose-5-phosphate isomeroreductase (EC 1.1.1.267), encoded by MGYG000313469_58_3411_4529.
- Isopentenyl phosphate ⇌ DMAP in the cytosol. Isopentenyl phosphate isomerase (EC 5.3.3.2), no gene assigned.